Metabolic pathways - Geminocystis sp. NIES-3708 (part 5 of 6)
KEGG pathway gee01100
Organism: Geminocystis sp. NIES-3708 (Prokaryotes > Bacteria > Cyanobacteriota > Geminocystis)
Derived from the reference map by orthology, which does not show that the pathway is active here.

## Further reactions
L-Glutamate <=> L-Glutamine. L-Glutamine + H2O <=> L-Glutamate + Ammonia (R00256, EC 3.5.1.2, 6.3.5.5). Catalysed by glutaminase: GM3708_2049; carbamoyl-phosphate synthase large subunit: GM3708_3397; carbamoyl-phosphate synthase small subunit: GM3708_1516; phosphoribosylformylglycinamidine synthase subunit PurQ / glutaminase: GM3708_1960.
L-Glutamate <=> D-Glutamate (R00260, EC 5.1.1.3). Catalysed by glutamate racemase: GM3708_1356.
2-Oxoglutarate <=> L-Glutamate. 2 L-Glutamate + NADP+ <=> L-Glutamine + 2-Oxoglutarate + NADPH + H+ (R00114, EC 1.4.1.13). Catalysed by glutamate synthase (NADPH) small chain: GM3708_1639.
L-Glutamate <=> (S)-1-Pyrroline-5-carboxylate. (S)-1-Pyrroline-5-carboxylate + NAD+ + 2 H2O <=> L-Glutamate + NADH + H+ (R00707, EC 1.2.1.88). Catalysed by RHH-type transcriptional regulator, proline utilization regulon repressor / proline dehydrogenase / delta 1-pyrroline-5-carboxylate dehydrogenase: GM3708_387.
(4R)-4-Hydroxy-2-oxoglutarate <=> L-erythro-4-Hydroxyglutamate. L-erythro-4-Hydroxyglutamate + 2-Oxoglutarate <=> (4R)-4-Hydroxy-2-oxoglutarate + L-Glutamate (R05052, EC 2.6.1.1). Catalysed by aspartate aminotransferase: GM3708_2431.
L-erythro-4-Hydroxyglutamate <=> L-1-Pyrroline-3-hydroxy-5-carboxylate. L-1-Pyrroline-3-hydroxy-5-carboxylate + NAD+ + 2 H2O <=> L-erythro-4-Hydroxyglutamate + NADH + H+ (R04444, EC 1.2.1.88). Catalysed by RHH-type transcriptional regulator, proline utilization regulon repressor / proline dehydrogenase / delta 1-pyrroline-5-carboxylate dehydrogenase: GM3708_387.
L-erythro-4-Hydroxyglutamate <=> L-1-Pyrroline-3-hydroxy-5-carboxylate. L-1-Pyrroline-3-hydroxy-5-carboxylate + NADP+ + 2 H2O <=> L-erythro-4-Hydroxyglutamate + NADPH + H+ (R04445, EC 1.2.1.88). Catalysed by RHH-type transcriptional regulator, proline utilization regulon repressor / proline dehydrogenase / delta 1-pyrroline-5-carboxylate dehydrogenase: GM3708_387.
L-erythro-4-Hydroxyglutamate <=> L-4-Hydroxyglutamate semialdehyde. L-erythro-4-Hydroxyglutamate + NADH + H+ <=> L-4-Hydroxyglutamate semialdehyde + NAD+ + H2O (R05051, EC 1.2.1.88). Catalysed by RHH-type transcriptional regulator, proline utilization regulon repressor / proline dehydrogenase / delta 1-pyrroline-5-carboxylate dehydrogenase: GM3708_387.
Glyoxylate <=> Glycolate. Glycolate + Acceptor <=> Glyoxylate + Reduced acceptor (R00476, EC 1.1.99.14). Catalysed by glycolate dehydrogenase FAD-linked subunit: GM3708_1666; glycolate dehydrogenase FAD-binding subunit: GM3708_529; glycolate dehydrogenase iron-sulfur subunit: GM3708_522.
Acetate <=> Acetyl adenylate. ATP + Acetate <=> Diphosphate + Acetyl adenylate (R00316, EC 6.2.1.1). Catalysed by acetyl-CoA synthetase: GM3708_1522.
Acetyl adenylate <=> Acetyl-CoA. Acetyl adenylate + CoA <=> AMP + Acetyl-CoA (R00236, EC 6.2.1.1). Catalysed by acetyl-CoA synthetase: GM3708_1522.
Acetaldehyde <=> Acetate. Acetaldehyde + NAD+ + H2O <=> Acetate + NADH + H+ (R00710, EC 1.2.1.3). Catalysed by aldehyde dehydrogenase (NAD+): GM3708_166.
Pyruvate <=> Acetyl-CoA. Pyruvate + CoA + NAD+ <=> Acetyl-CoA + CO2 + NADH + H+ (R00209, EC 1.2.1.104). Catalysed by pyruvate dehydrogenase E1 component subunit alpha: GM3708_2449; pyruvate dehydrogenase E1 component subunit beta: GM3708_3446; dihydrolipoyl dehydrogenase: GM3708_3063; pyruvate dehydrogenase E2 component (dihydrolipoyllysine-residue acetyltransferase): GM3708_894.
Pyruvate <=> Acetyl-CoA. Acetyl-CoA + Formate <=> CoA + Pyruvate (R00212, EC 2.3.1.54). Catalysed by formate C-acetyltransferase: GM3708_620.
Pyruvate <=> (S)-Lactate. (S)-Lactate + NAD+ <=> Pyruvate + NADH + H+ (R00703, EC 1.1.1.27). Catalysed by L-lactate dehydrogenase: GM3708_1379.
L-Cysteate <=> 3-Sulfopyruvate. L-Cysteate + 2-Oxoglutarate <=> 3-Sulfopyruvate + L-Glutamate (R02433, EC 2.6.1.1). Catalysed by aspartate aminotransferase: GM3708_2431.
D-Alanine <=> D-Alanyl-D-alanine. ATP + 2 D-Alanine <=> ADP + Orthophosphate + D-Alanyl-D-alanine (R01150, EC 6.3.2.4). Catalysed by D-alanine-D-alanine ligase: GM3708_3172.
Pyruvate <=> Mercaptopyruvate. Mercaptopyruvate + Thioredoxin <=> Hydrogen sulfide + Pyruvate + Thioredoxin disulfide (R03105, EC 2.8.1.2). Catalysed by thiosulfate/3-mercaptopyruvate sulfurtransferase: GM3708_1801, GM3708_655.
3-Sulfinylpyruvate <=> 3-Sulfino-L-alanine. 3-Sulfino-L-alanine + 2-Oxoglutarate <=> 3-Sulfinylpyruvate + L-Glutamate (R02619, EC 2.6.1.1). Catalysed by aspartate aminotransferase: GM3708_2431.
L-Cysteine + [Enzyme]-cysteine <=> [Enzyme]-S-sulfanylcysteine. [Enzyme]-cysteine + L-Cysteine <=> [Enzyme]-S-sulfanylcysteine + L-Alanine (R07460, EC 2.8.1.7). Catalysed by cysteine desulfurase: GM3708_1205, GM3708_1815.
Mercaptopyruvate <=> L-Cysteine. L-Cysteine + 2-Oxoglutarate <=> Mercaptopyruvate + Glutamate (R00896, EC 2.6.1.1). Catalysed by aspartate aminotransferase: GM3708_2431.
Phosphoenolpyruvate <=> Pyruvate. Nucleoside triphosphate + Pyruvate <=> NDP + Phosphoenolpyruvate (R02320, EC 2.7.1.40). Catalysed by pyruvate kinase: GM3708_3273, GM3708_627.
Oxaloacetate <=> L-Aspartate. L-Aspartate + H2O + Oxygen <=> Oxaloacetate + Ammonia + Hydrogen peroxide (R00357, EC 1.4.3.16). Catalysed by L-aspartate oxidase: GM3708_624.
2-Oxoglutarate <=> Succinyl-CoA. 2-Oxoglutarate + CoA + NAD+ <=> Succinyl-CoA + CO2 + NADH + H+ (R08549, EC 1.2.1.105). Catalysed by dihydrolipoyl dehydrogenase: GM3708_3063.
D-Glutamate <=> D-Glutamine. D-Glutamine + H2O <=> D-Glutamate + Ammonia (R01579, EC 3.5.1.2). Catalysed by glutaminase: GM3708_2049; phosphoribosylformylglycinamidine synthase subunit PurQ / glutaminase: GM3708_1960.
trans,trans-Farnesyl diphosphate <=> Squalene. 2 trans,trans-Farnesyl diphosphate + NADPH + H+ <=> Squalene + 2 Diphosphate + NADP+ (R06223, EC 2.5.1.21). Catalysed by farnesyl-diphosphate farnesyltransferase: GM3708_2008.
(S)-3-Hydroxyisobutyrate <=> (S)-Methylmalonate semialdehyde. (S)-3-Hydroxyisobutyrate + NAD+ <=> (S)-Methylmalonate semialdehyde + NADH + H+ (R05066, EC 1.1.1.31). Catalysed by 3-hydroxyisobutyrate dehydrogenase: GM3708_1170, GM3708_3370.
(S)-Methylmalonate semialdehyde <=> Methylmalonate. (S)-Methylmalonate semialdehyde + NAD+ + H2O <=> Methylmalonate + NADH + H+ (R03869, EC 1.2.1.3). Catalysed by aldehyde dehydrogenase (NAD+): GM3708_166.
Phenylpyruvate <=> 2-Hydroxy-3-phenylpropenoate (R01378, EC 5.3.2.1). Catalysed by phenylpyruvate tautomerase: GM3708_3155.
2-Phenylacetamide <=> Phenylacetic acid. 2-Phenylacetamide + H2O <=> Phenylacetic acid + Ammonia (R02540, EC 3.5.1.4). Catalysed by amidase: GM3708_1824.
3-(4-Hydroxyphenyl)pyruvate <=> 2-Hydroxy-3-(4-hydroxyphenyl)propenoate (R03342, EC 5.3.2.1). Catalysed by phenylpyruvate tautomerase: GM3708_3155.
Mandelonitrile <=> Prunasin. Prunasin + H2O <=> Mandelonitrile + D-Glucose (R02558, EC 3.2.1.21). Catalysed by beta-glucosidase: GM3708_1846.
Prunasin <=> Amygdalin. Prunasin + D-Glucose <=> Amygdalin + H2O (R02985, EC 3.2.1.21). Catalysed by beta-glucosidase: GM3708_1846.
Quercetin <=> Isoquercitrin. Isoquercitrin + H2O <=> Quercetin + beta-D-Glucose (R13065, EC 3.2.1.21). Catalysed by beta-glucosidase: GM3708_1846.
Itaconate <=> Itaconyl-CoA. ATP + Itaconate + CoA <=> ADP + Orthophosphate + Itaconyl-CoA (R02404, EC 6.2.1.5). Catalysed by succinyl-CoA synthetase alpha subunit: GM3708_2376; succinyl-CoA synthetase beta subunit: GM3708_1884.
D-Fructose 6-phosphate <=> D-Fructose 1,6-bisphosphate. Diphosphate + D-Fructose 6-phosphate <=> Orthophosphate + D-Fructose 1,6-bisphosphate (R00764, EC 2.7.1.90). Catalysed by ATP-dependent phosphofructokinase / diphosphate-dependent phosphofructokinase: GM3708_3074.
D-Ribulose 5-phosphate <=> D-Ribulose. ATP + D-Ribulose <=> ADP + D-Ribulose 5-phosphate (R01526, EC 2.7.1.47). Catalysed by D-ribulokinase: GM3708_108.
GTP <=> Guanosine 3'-diphosphate 5'-triphosphate. ATP + GTP <=> AMP + Guanosine 3'-diphosphate 5'-triphosphate (R00429, EC 2.7.6.5). Catalysed by GTP diphosphokinase / guanosine-3',5'-bis(diphosphate) 3'-diphosphatase: GM3708_2687.
Guanosine 3'-diphosphate 5'-triphosphate <=> Guanosine 3',5'-bis(diphosphate). Guanosine 3'-diphosphate 5'-triphosphate + H2O <=> Guanosine 3',5'-bis(diphosphate) + Orthophosphate (R03409, EC 3.6.1.11, 3.6.1.40). Catalysed by exopolyphosphatase / guanosine-5'-triphosphate,3'-diphosphate pyrophosphatase: GM3708_3007.
Guanosine 3',5'-bis(diphosphate) <=> GDP. Guanosine 3',5'-bis(diphosphate) + H2O <=> GDP + Diphosphate (R00336, EC 3.1.7.2). Catalysed by GTP diphosphokinase / guanosine-3',5'-bis(diphosphate) 3'-diphosphatase: GM3708_2687.
GDP <=> GTP. GTP + Pyruvate <=> GDP + Phosphoenolpyruvate (R00430, EC 2.7.1.40). Catalysed by pyruvate kinase: GM3708_3273, GM3708_627.
GTP <=> 3',5'-Cyclic GMP. GTP <=> 3',5'-Cyclic GMP + Diphosphate (R00434, EC 4.6.1.1). Catalysed by adenylate cyclase: GM3708_1575, GM3708_580.
Xanthosine 5'-phosphate <=> Xanthosine. Xanthosine 5'-phosphate + H2O <=> Xanthosine + Orthophosphate (R02719, EC 3.1.3.5). Catalysed by 5'/3'-nucleotidase: GM3708_1821; 2',3'-cyclic-nucleotide 2'-phosphodiesterase / 3'-nucleotidase / 5'-nucleotidase: GM3708_2048.
dGTP <=> dGMP. dGTP + H2O <=> dGMP + Diphosphate (R01855, EC 3.6.1.-). Catalysed by XTP/dITP diphosphohydrolase: GM3708_1526.
dGTP <=> Deoxyguanosine. dGTP + H2O <=> Deoxyguanosine + Triphosphate (R01856, EC 3.1.5.1). Catalysed by dGTPase: GM3708_3545.
Deoxyguanosine <=> dGMP. dGMP + H2O <=> Deoxyguanosine + Orthophosphate (R01968, EC 3.1.3.5). Catalysed by 5'/3'-nucleotidase: GM3708_1821; 2',3'-cyclic-nucleotide 2'-phosphodiesterase / 3'-nucleotidase / 5'-nucleotidase: GM3708_2048.
Tetrahydrofolate <=> 10-Formyltetrahydrofolate. 10-Formyltetrahydrofolate + H2O <=> Formate + Tetrahydrofolate (R00944, EC 3.5.1.10). Catalysed by formyltetrahydrofolate deformylase: GM3708_1772.
Folinic acid <=> 5,10-Methenyltetrahydrofolate. ATP + Folinic acid + H+ <=> ADP + Orthophosphate + 5,10-Methenyltetrahydrofolate (R02301, EC 6.3.3.2). Catalysed by 5-formyltetrahydrofolate cyclo-ligase: GM3708_2090.
Tetrahydrofolate <=> 10-Formyltetrahydrofolate. L-Methionyl-tRNA + 10-Formyltetrahydrofolate <=> Tetrahydrofolate + N-Formylmethionyl-tRNA (R03940, EC 2.1.2.9). Catalysed by methionyl-tRNA formyltransferase: GM3708_2484.
Tetrahydrofolate <=> 5,10-Methenyltetrahydrofolate. 5'-Phosphoribosylglycinamide + 5,10-Methenyltetrahydrofolate + H2O <=> 5'-Phosphoribosyl-N-formylglycinamide + Tetrahydrofolate (R04326, EC 2.1.2.2). Catalysed by phosphoribosylglycinamide formyltransferase 1: GM3708_3223.
Thiosulfate <=> Sulfite. Thiosulfate + Cyanide ion <=> Sulfite + Thiocyanate (R01931, EC 2.8.1.1). Catalysed by thiosulfate/3-mercaptopyruvate sulfurtransferase: GM3708_1801, GM3708_655.
Sulfate <=> Adenylyl sulfate. ADP + Sulfate <=> Orthophosphate + Adenylyl sulfate (R00530, EC 2.7.7.5). Catalysed by sulfate adenylyltransferase (ADP) / ATP adenylyltransferase: GM3708_3253.
Adenylyl sulfate <=> P1,P4-Bis(5'-adenosyl)tetraphosphate. Adenylyl sulfate + ATP <=> Sulfate + P1,P4-Bis(5'-adenosyl)tetraphosphate (R01618, EC 2.7.7.53). Catalysed by sulfate adenylyltransferase (ADP) / ATP adenylyltransferase: GM3708_3253.
Adenosine <=> Adenine. Adenosine + Orthophosphate <=> Adenine + alpha-D-Ribose 1-phosphate (R01561, EC 2.4.2.1). Catalysed by purine-nucleoside/S-methyl-5'-thioadenosine phosphorylase / adenosine deaminase: GM3708_2817.
AMP <=> Adenine. AMP + Diphosphate <=> Adenine + 5-Phospho-alpha-D-ribose 1-diphosphate (R00190, EC 2.4.2.7). Catalysed by adenine phosphoribosyltransferase: GM3708_2046.
P1,P4-Bis(5'-adenosyl)tetraphosphate <=> ADP. ADP + ATP <=> Orthophosphate + P1,P4-Bis(5'-adenosyl)tetraphosphate (R00126, EC 2.7.7.53). Catalysed by sulfate adenylyltransferase (ADP) / ATP adenylyltransferase: GM3708_3253.
ATP <=> 3',5'-Cyclic AMP. ATP <=> 3',5'-Cyclic AMP + Diphosphate (R00089, EC 4.6.1.1). Catalysed by adenylate cyclase: GM3708_1575, GM3708_580.
dATP <=> dADP. dATP + Pyruvate <=> dADP + Phosphoenolpyruvate (R01138, EC 2.7.1.40). Catalysed by pyruvate kinase: GM3708_3273, GM3708_627.
dADP <=> dAMP. ATP + dAMP <=> ADP + dADP (R01547, EC 2.7.4.3). Catalysed by adenylate kinase: GM3708_1393, GM3708_735.
dAMP <=> Deoxyadenosine. dAMP + H2O <=> Deoxyadenosine + Orthophosphate (R02088, EC 3.1.3.5). Catalysed by 5'/3'-nucleotidase: GM3708_1821; 2',3'-cyclic-nucleotide 2'-phosphodiesterase / 3'-nucleotidase / 5'-nucleotidase: GM3708_2048.
Cob(I)yrinate a,c diamide <=> Adenosyl cobyrinate a,c diamide. Cob(I)yrinate a,c diamide + ATP <=> Adenosyl cobyrinate a,c diamide + Triphosphate (R05220, EC 2.5.1.17). Catalysed by cob(I)alamin adenosyltransferase: GM3708_2400.
Phytyl diphosphate <=> Geranylgeranyl diphosphate. Geranylgeranyl diphosphate + 3 H+ + 3 NADPH <=> Phytyl diphosphate + 3 NADP+ (R02063, EC 1.3.1.83). Catalysed by geranylgeranyl diphosphate/geranylgeranyl-bacteriochlorophyllide a reductase: GM3708_1376.
1-(5'-Phosphoribosyl)-5-amino-4-imidazolecarboxamide <=> 5-Amino-4-imidazolecarboxyamide. 1-(5'-Phosphoribosyl)-5-amino-4-imidazolecarboxamide + Diphosphate <=> 5-Amino-4-imidazolecarboxyamide + 5-Phospho-alpha-D-ribose 1-diphosphate (R04378, EC 2.4.2.7). Catalysed by adenine phosphoribosyltransferase: GM3708_2046.
Dimethylallyl diphosphate <=> tRNA containing 6-isopentenyladenosine. Dimethylallyl diphosphate + tRNA adenine <=> Diphosphate + tRNA containing 6-isopentenyladenosine (R01122, EC 2.5.1.75). Catalysed by tRNA dimethylallyltransferase: GM3708_2001.
3-Methyl-2-oxobutanoic acid <=> [Dihydrolipoyllysine-residue (2-methylpropanoyl)transferase] S-(2-methylpropanoyl)dihydrolipoyllysine. 3-Methyl-2-oxobutanoic acid + Enzyme N6-(lipoyl)lysine <=> [Dihydrolipoyllysine-residue (2-methylpropanoyl)transferase] S-(2-methylpropanoyl)dihydrolipoyllysine + CO2 (R01701, EC 1.2.4.4). Catalysed by 2-oxoisovalerate dehydrogenase E1 component: GM3708_2220.
2-Oxobutanoate <=> Propanoyl-CoA. 2-Oxobutanoate + CoA <=> Propanoyl-CoA + Formate (R06987, EC 2.3.1.54). Catalysed by formate C-acetyltransferase: GM3708_620.
2-Oxobutanoate <=> 2-(alpha-Hydroxypropyl)thiamine diphosphate. 2-Oxobutanoate + Thiamin diphosphate <=> 2-(alpha-Hydroxypropyl)thiamine diphosphate + CO2 (R10996, EC 1.2.4.4). Catalysed by 2-oxoisovalerate dehydrogenase E1 component: GM3708_2220.
2-(alpha-Hydroxypropyl)thiamine diphosphate <=> Enzyme N6-(S-propyldihydrolipoyl)lysine. 2-(alpha-Hydroxypropyl)thiamine diphosphate + Enzyme N6-(lipoyl)lysine <=> Enzyme N6-(S-propyldihydrolipoyl)lysine + Thiamin diphosphate (R10997, EC 1.2.4.4). Catalysed by 2-oxoisovalerate dehydrogenase E1 component: GM3708_2220.
(S)-3-Methyl-2-oxopentanoic acid <=> [Dihydrolipoyllysine-residue (2-methylpropanoyl)transferase] S-(2-methylbutanoyl)dihydrolipoyllysine. (S)-3-Methyl-2-oxopentanoic acid + Enzyme N6-(lipoyl)lysine <=> [Dihydrolipoyllysine-residue (2-methylpropanoyl)transferase] S-(2-methylbutanoyl)dihydrolipoyllysine + CO2 (R04225, EC 1.2.4.4). Catalysed by 2-oxoisovalerate dehydrogenase E1 component: GM3708_2220.
D-Fructose <=> D-Fructose 6-phosphate. ATP + D-Fructose <=> ADP + D-Fructose 6-phosphate (R00760, EC 2.7.1.4). Catalysed by fructokinase: GM3708_1773.
D-Fructose 1-phosphate <=> Glycerone phosphate. D-Fructose 1-phosphate <=> Glycerone phosphate + D-Glyceraldehyde (R02568, EC 4.1.2.13). Catalysed by fructose-bisphosphate aldolase, class II: GM3708_2727.
beta-D-Glucose <=> beta-D-Glucose 6-phosphate. ATP + beta-D-Glucose <=> ADP + beta-D-Glucose 6-phosphate (R01600, EC 2.7.1.2). Catalysed by glucokinase: GM3708_3003; glucokinase: GM3708_1525.
CTP <=> CMP. CTP + H2O <=> CMP + Diphosphate (R00515, EC 3.6.1.-). Catalysed by nucleoside triphosphate pyrophosphatase: GM3708_640.
CMP <=> Cytidine. CMP + H2O <=> Cytidine + Orthophosphate (R00511, EC 3.1.3.5). Catalysed by 5'/3'-nucleotidase: GM3708_1821; 2',3'-cyclic-nucleotide 2'-phosphodiesterase / 3'-nucleotidase / 5'-nucleotidase: GM3708_2048.
Uracil <=> Cytosine. Cytosine + H2O <=> Uracil + Ammonia (R00974, EC 3.5.4.1). Catalysed by cytosine/creatinine deaminase: GM3708_297.
CDP <=> CMP. ATP + CMP <=> ADP + CDP (R00512, EC 2.7.4.25). Catalysed by pantoate ligase / CMP/dCMP kinase: GM3708_80.
dUDP <=> dUMP. ATP + dUMP <=> ADP + dUDP (R02098, EC 2.7.4.9). Catalysed by dTMP kinase: GM3708_1252.
dUMP <=> dCMP. dCMP + H2O <=> dUMP + Ammonia (R01663, EC 3.5.4.12). Catalysed by dCMP deaminase: GM3708_3240.
L-Serine <=> 5,10-Methylenetetrahydromethanopterin. L-Serine + 5,6,7,8-Tetrahydromethanopterin <=> 5,10-Methylenetetrahydromethanopterin + Glycine + H2O (R09099, EC 2.1.2.1). Catalysed by glycine hydroxymethyltransferase: GM3708_3107.
Uroporphyrinogen I <=> Coproporphyrinogen I. Uroporphyrinogen I <=> Coproporphyrinogen I + 4 CO2 (R04972, EC 4.1.1.37). Catalysed by uroporphyrinogen decarboxylase: GM3708_900.
Protoporphyrin <=> Magnesium protoporphyrin. ATP + Protoporphyrin + Magnesium cation + H2O <=> ADP + Orthophosphate + Magnesium protoporphyrin + 2 H+ (R03877, EC 6.6.1.1). Catalysed by magnesium chelatase subunit H: GM3708_1031, GM3708_1569; magnesium chelatase subunit D: GM3708_1039; magnesium chelatase subunit I: GM3708_242.
Magnesium protoporphyrin <=> Magnesium protoporphyrin monomethyl ester. S-Adenosyl-L-methionine + Magnesium protoporphyrin <=> S-Adenosyl-L-homocysteine + Magnesium protoporphyrin monomethyl ester (R04237, EC 2.1.1.11). Catalysed by magnesium-protoporphyrin O-methyltransferase: GM3708_2168.
Links NADPH + Magnesium protoporphyrin monomethyl ester and NADP+ + Divinylprotochlorophyllide. Magnesium protoporphyrin monomethyl ester + 3 NADPH + 3 H+ + 3 Oxygen <=> Divinylprotochlorophyllide + 3 NADP+ + 5 H2O (R10068, EC 1.14.13.81). Catalysed by magnesium-protoporphyrin IX monomethyl ester (oxidative) cyclase: GM3708_585, GM3708_779.
Protochlorophyllide <=> Chlorophyllide. Chlorophyllide + NADP+ <=> Protochlorophyllide + NADPH + H+ (R03845, EC 1.3.1.33). Catalysed by protochlorophyllide reductase: GM3708_111.
Chlorophyllide <=> Chlorophyll a. Chlorophyllide + Phytyl diphosphate <=> Chlorophyll a + Diphosphate (R06284, EC 2.5.1.62). Catalysed by chlorophyll/bacteriochlorophyll a synthase: GM3708_1057.
Protochlorophyllide <=> Chlorophyllide. Chlorophyllide + Oxidized ferredoxin + 2 ADP + 2 Orthophosphate <=> Protochlorophyllide + Reduced ferredoxin + 2 ATP + 2 H2O (R06282, EC 1.3.7.7). Catalysed by light-independent protochlorophyllide reductase subunit L: GM3708_3058; light-independent protochlorophyllide reductase subunit N: GM3708_3060; light-independent protochlorophyllide reductase subunit B: GM3708_167.
Divinylprotochlorophyllide <=> Protochlorophyllide. Protochlorophyllide + 2 Oxidized ferredoxin <=> Divinylprotochlorophyllide + 2 Reduced ferredoxin + 2 H+ (R11519, EC 1.3.7.13). Catalysed by 3,8-divinyl protochlorophyllide a 8-vinyl-reductase (ferredoxin): GM3708_3044.
Heme <=> Heme O. Heme + H2O + trans,trans-Farnesyl diphosphate <=> Heme O + Diphosphate (R07411, EC 2.5.1.141). Catalysed by heme o synthase: GM3708_860.
Heme O <=> Heme A. Heme O + H2O + 2 Acceptor <=> Heme A + 2 Reduced acceptor (R07412, EC 1.17.99.9). Catalysed by heme a synthase: GM3708_861.
Heme <=> Biliverdin. Heme + 6 Reduced ferredoxin + 3 Oxygen + 6 H+ <=> Biliverdin + Fe2+ + CO + 6 Oxidized ferredoxin + 3 H2O (R11579, EC 1.14.15.20). Catalysed by heme oxygenase (biliverdin-producing, ferredoxin): GM3708_2170.
Hydroxyproline <=> L-1-Pyrroline-3-hydroxy-5-carboxylate. Hydroxyproline + NAD+ <=> L-1-Pyrroline-3-hydroxy-5-carboxylate + NADH + H+ (R03291, EC 1.5.1.2). Catalysed by pyrroline-5-carboxylate reductase: GM3708_1389.
Hydroxyproline <=> L-1-Pyrroline-3-hydroxy-5-carboxylate. Hydroxyproline + NADP+ <=> L-1-Pyrroline-3-hydroxy-5-carboxylate + NADPH + H+ (R03293, EC 1.5.1.2). Catalysed by pyrroline-5-carboxylate reductase: GM3708_1389.
alpha-D-Ribose 1-phosphate <=> D-Ribose 5-phosphate (R01057, EC 5.4.2.2). Catalysed by phosphoglucomutase: GM3708_1574.
UMP <=> UTP. UTP + H2O <=> UMP + Diphosphate (R00662, EC 3.6.1.-). Catalysed by nucleoside triphosphate pyrophosphatase: GM3708_640.
UMP <=> Uridine. UMP + H2O <=> Uridine + Orthophosphate (R00963, EC 3.1.3.5). Catalysed by 5'/3'-nucleotidase: GM3708_1821; 2',3'-cyclic-nucleotide 2'-phosphodiesterase / 3'-nucleotidase / 5'-nucleotidase: GM3708_2048.
UMP <=> Uracil. UMP + Diphosphate <=> Uracil + 5-Phospho-alpha-D-ribose 1-diphosphate (R00966, EC 2.4.2.9). Catalysed by uracil phosphoribosyltransferase: GM3708_675; pyrimidine operon attenuation protein / uracil phosphoribosyltransferase: GM3708_658.
Thiamin diphosphate <=> Thiamin monophosphate. Thiamin diphosphate + H2O <=> Thiamin monophosphate + Orthophosphate (R00615, EC 3.6.1.-). Catalysed by ribosome biogenesis GTPase / thiamine phosphate phosphatase: GM3708_3466.
Thiamin diphosphate <=> Thiamin triphosphate. Thiamin diphosphate + ADP <=> Thiamin triphosphate + AMP (R11319, EC 2.7.4.3). Catalysed by adenylate kinase: GM3708_1393, GM3708_735.
Inositol 1-phosphate <=> myo-Inositol. Inositol 1-phosphate + H2O <=> myo-Inositol + Orthophosphate (R01185, EC 3.1.3.25). Catalysed by myo-inositol-1(or 4)-monophosphatase: GM3708_2891, GM3708_2896.
Links Ubiquinol and Ubiquinone. 2 Ubiquinol + Oxygen + 4 H+ <=> 2 Ubiquinone + 2 H2O + 4 H+ (R11325, EC 7.1.1.7). Catalysed by cytochrome bd ubiquinol oxidase subunit I: GM3708_2107; cytochrome bd ubiquinol oxidase subunit II: GM3708_2106.
L-Aspartate 4-semialdehyde <=> L-Homocysteine. Hydrogen sulfide + L-Aspartate 4-semialdehyde + 2 Reduced ferredoxin + 2 H+ <=> L-Homocysteine + H2O + 2 Oxidized ferredoxin (R12505, EC 2.8.1.16). Catalysed by L-aspartate semialdehyde sulfurtransferase: GM3708_3030; L-aspartate semialdehyde sulfurtransferase ferredoxin: GM3708_2083.
meso-2,6-Diaminoheptanedioate <=> UDP-N-acetylmuramoyl-L-alanyl-gamma-D-glutamyl-meso-2,6-diaminopimelate. ATP + UDP-N-acetylmuramoyl-L-alanyl-D-glutamate + meso-2,6-Diaminoheptanedioate <=> ADP + Orthophosphate + UDP-N-acetylmuramoyl-L-alanyl-gamma-D-glutamyl-meso-2,6-diaminopimelate (R02788, EC 6.3.2.13). Catalysed by UDP-N-acetylmuramoyl-L-alanyl-D-glutamate--2,6-diaminopimelate ligase: GM3708_834.
UDP-N-acetylmuramoyl-L-alanyl-gamma-D-glutamyl-meso-2,6-diaminopimelate <=> UDP-N-acetylmuramoyl-L-alanyl-D-glutamyl-6-carboxy-L-lysyl-D-alanyl-D-alanine. ATP + UDP-N-acetylmuramoyl-L-alanyl-gamma-D-glutamyl-meso-2,6-diaminopimelate + D-Alanyl-D-alanine <=> ADP + Orthophosphate + UDP-N-acetylmuramoyl-L-alanyl-D-glutamyl-6-carboxy-L-lysyl-D-alanyl-D-alanine (R04617, EC 6.3.2.10). Catalysed by UDP-N-acetylmuramoyl-tripeptide--D-alanyl-D-alanine ligase: GM3708_2383.
UDP-N-acetylmuramoyl-L-alanyl-D-glutamyl-6-carboxy-L-lysyl-D-alanyl-D-alanine <=> Undecaprenyl-diphospho-N-acetylmuramoyl-L-alanyl-D-glutamyl-meso-2,6-diaminopimeloyl-D-alanyl-D-alanine. UDP-N-acetylmuramoyl-L-alanyl-D-glutamyl-6-carboxy-L-lysyl-D-alanyl-D-alanine + di-trans,poly-cis-Undecaprenyl phosphate <=> UMP + Undecaprenyl-diphospho-N-acetylmuramoyl-L-alanyl-D-glutamyl-meso-2,6-diaminopimeloyl-D-alanyl-D-alanine (R05630, EC 2.7.8.13). Catalysed by phospho-N-acetylmuramoyl-pentapeptide-transferase: GM3708_246.
Undecaprenyl-diphospho-N-acetylmuramoyl-L-alanyl-D-glutamyl-meso-2,6-diaminopimeloyl-D-alanyl-D-alanine <=> Undecaprenyl-diphospho-N-acetylmuramoyl-(N-acetylglucosamine)-L-alanyl-D-glutamyl-meso-2,6-diaminopimeloyl-D-alanyl-D-alanine. Undecaprenyl-diphospho-N-acetylmuramoyl-L-alanyl-D-glutamyl-meso-2,6-diaminopimeloyl-D-alanyl-D-alanine + UDP-N-acetyl-alpha-D-glucosamine <=> Undecaprenyl-diphospho-N-acetylmuramoyl-(N-acetylglucosamine)-L-alanyl-D-glutamyl-meso-2,6-diaminopimeloyl-D-alanyl-D-alanine + UDP (R05032, EC 2.4.1.227). Catalysed by UDP-N-acetylglucosamine--N-acetylmuramyl-(pentapeptide) pyrophosphoryl-undecaprenol N-acetylglucosamine transferase: GM3708_2897.
Sucrose <=> D-Fructose. Sucrose + Amylose <=> D-Fructose + Amylose (R01823, EC 2.4.1.4). Catalysed by amylosucrase: GM3708_3064.
Cellobiose <=> D-Glucose. Cellobiose + H2O <=> 2 D-Glucose (R00306, EC 3.2.1.21). Catalysed by beta-glucosidase: GM3708_1846.
Cellodextrin <=> Cellobiose. Cellodextrin + (n-2) H2O <=> (n-2) D-Glucose + Cellobiose (R02887, EC 3.2.1.21). Catalysed by beta-glucosidase: GM3708_1846.
beta-D-Glucoside <=> D-Glucose. beta-D-Glucoside + H2O <=> D-Glucose + ROH (R03527, EC 3.2.1.21). Catalysed by beta-glucosidase: GM3708_1846.
D-Glucuronolactone <=> D-Glucarate. D-Glucuronolactone + NAD+ + 2 H2O <=> D-Glucarate + NADH + H+ (R02957, EC 1.2.1.3). Catalysed by aldehyde dehydrogenase (NAD+): GM3708_166.
Indole-3-acetaldehyde <=> Indole-3-acetate. Indole-3-acetaldehyde + NAD+ + H2O <=> Indole-3-acetate + NADH + H+ (R02678, EC 1.2.1.3). Catalysed by aldehyde dehydrogenase (NAD+): GM3708_166.
(Indol-3-yl)acetamide <=> Indole-3-acetate. (Indol-3-yl)acetamide + H2O <=> Indole-3-acetate + Ammonia (R03096, EC 3.5.1.4). Catalysed by amidase: GM3708_1824.
3-Hydroxyanthranilate <=> Cinnavalininate. 2 3-Hydroxyanthranilate + 4 Oxygen <=> Cinnavalininate + 2 Superoxide + 2 Hydrogen peroxide + 2 H+ (R02670, EC 1.11.1.6). Catalysed by catalase: GM3708_3035.
Nicotinate D-ribonucleotide <=> Nicotinate D-ribonucleoside. Nicotinate D-ribonucleotide + H2O <=> Nicotinate D-ribonucleoside + Orthophosphate (R03346, EC 3.1.3.5). Catalysed by 5'/3'-nucleotidase: GM3708_1821; 2',3'-cyclic-nucleotide 2'-phosphodiesterase / 3'-nucleotidase / 5'-nucleotidase: GM3708_2048.
NAD+ <=> NADP+. ATP + NAD+ <=> ADP + NADP+ (R00104, EC 2.7.1.23). Catalysed by NAD+ kinase: GM3708_1514, GM3708_2610.
NAD+ <=> NADP+. NADPH + NAD+ + H+ <=> NADP+ + NADH + H+ (R13176, EC 7.1.1.1). Catalysed by proton-translocating NAD(P)+ transhydrogenase subunit alpha: GM3708_2839; proton-translocating NAD(P)+ transhydrogenase subunit beta: GM3708_2841.
dGDP <=> dGTP. dGTP + Pyruvate <=> dGDP + Phosphoenolpyruvate (R01858, EC 2.7.1.40). Catalysed by pyruvate kinase: GM3708_3273, GM3708_627.
dGDP <=> dGMP. ATP + dGMP <=> ADP + dGDP (R02090, EC 2.7.4.8). Catalysed by guanylate kinase: GM3708_766.
dCDP <=> dCMP. ATP + dCMP <=> ADP + dCDP (R01665, EC 2.7.4.25). Catalysed by pantoate ligase / CMP/dCMP kinase: GM3708_80.
Links Enzyme N6-(lipoyl)lysine + 4-Methyl-2-oxopentanoate and [Dihydrolipoyllysine-residue (2-methylpropanoyl)transferase] S-(3-methylbutanoyl)dihydrolipoyllysine. 4-Methyl-2-oxopentanoate + Enzyme N6-(lipoyl)lysine <=> [Dihydrolipoyllysine-residue (2-methylpropanoyl)transferase] S-(3-methylbutanoyl)dihydrolipoyllysine + CO2 (R01702, EC 1.2.4.4). Catalysed by 2-oxoisovalerate dehydrogenase E1 component: GM3708_2220.
L-Alanine <=> Pyruvate. L-Alanine + NAD+ + H2O <=> Pyruvate + Ammonia + NADH + H+ (R00396, EC 1.4.1.1). Catalysed by alanine dehydrogenase: GM3708_2461.
L-Alanine <=> D-Alanine (R00401, EC 5.1.1.1). Catalysed by alanine racemase: GM3708_2489.
4-Guanidinobutanamide <=> 4-Guanidinobutanoate. 4-Guanidinobutanamide + H2O <=> 4-Guanidinobutanoate + Ammonia (R03180, EC 3.5.1.4). Catalysed by amidase: GM3708_1824.
Indole <=> L-Tryptophan. L-Serine + Indole <=> L-Tryptophan + H2O (R00674, EC 4.2.1.20). Catalysed by tryptophan synthase alpha chain: GM3708_2100; tryptophan synthase beta chain: GM3708_3036.
Pyridoxal phosphate <=> Pyridoxamine phosphate. Pyridoxamine phosphate + H2O + Oxygen <=> Pyridoxal phosphate + Ammonia + Hydrogen peroxide (R00277, EC 1.4.3.5). Catalysed by pyridoxamine 5'-phosphate oxidase: GM3708_3188, GM3708_870.
O-Phospho-L-serine <=> L-Cysteine. O-Phospho-L-serine + Hydrogen sulfide <=> L-Cysteine + Orthophosphate (R07274, EC 2.5.1.47). Catalysed by cysteine synthase: GM3708_1623, GM3708_2683.
dTTP <=> dTMP. dTTP + H2O <=> dTMP + Diphosphate (R11323, EC 3.6.1.-). Catalysed by nucleoside triphosphate pyrophosphatase: GM3708_640.
Thymidine <=> dTMP. dTMP + H2O <=> Thymidine + Orthophosphate (R01569, EC 3.1.3.5). Catalysed by 5'/3'-nucleotidase: GM3708_1821; 2',3'-cyclic-nucleotide 2'-phosphodiesterase / 3'-nucleotidase / 5'-nucleotidase: GM3708_2048.
7,8-Diaminononanoate <=> 8-Amino-7-(carboxyamino)nonanoate. 7,8-Diaminononanoate + CO2 <=> 8-Amino-7-(carboxyamino)nonanoate (R12933, EC 6.3.3.3). Catalysed by dethiobiotin synthetase: GM3708_1692.
Biotin <=> Biotinyl-5'-AMP. ATP + Biotin <=> Diphosphate + Biotinyl-5'-AMP (R01074, EC 6.3.4.15). Catalysed by BirA family transcriptional regulator, biotin operon repressor / biotin---[acetyl-CoA-carboxylase] ligase: GM3708_3127.
Biotinyl-5'-AMP <=> Holo-[carboxylase]. Biotinyl-5'-AMP + Apo-[carboxylase] <=> AMP + Holo-[carboxylase] (R05145, EC 6.3.4.15). Catalysed by BirA family transcriptional regulator, biotin operon repressor / biotin---[acetyl-CoA-carboxylase] ligase: GM3708_3127.
Urea <=> HCO3-. Urea + 2 H2O <=> HCO3- + 2 Ammonia (R13420, EC 3.5.1.5). Catalysed by urease subunit alpha: GM3708_1073; urease subunit beta: GM3708_2900; urease subunit gamma: GM3708_2901.
HCO3- <=> CO2. HCO3- + H+ <=> CO2 + H2O (R10092, EC 4.2.1.1). Catalysed by carbonic anhydrase: GM3708_382, GM3708_710.
Starch <=> Dextrin. Starch <=> Dextrin + Maltose (R02112, EC 3.2.1.133). Catalysed by cyclomaltodextrinase / maltogenic alpha-amylase / neopullulanase: GM3708_2256.
Starch <=> Cyclomaltodextrin (R11260, EC 2.4.1.19). Catalysed by cyclomaltodextrin glucanotransferase: GM3708_389.
Cyclomaltodextrin <=> Maltodextrin. Cyclomaltodextrin + H2O <=> Maltodextrin (R03122, EC 3.2.1.54). Catalysed by cyclomaltodextrinase / maltogenic alpha-amylase / neopullulanase: GM3708_2256.
Maltodextrin <=> Maltose. Maltodextrin + H2O <=> Maltose (R11262, EC 3.2.1.133). Catalysed by cyclomaltodextrinase / maltogenic alpha-amylase / neopullulanase: GM3708_2256.
Maltose <=> D-Glucose. Amylose + n D-Glucose <=> n Maltose (R05196, EC 2.4.1.25). Catalysed by 4-alpha-glucanotransferase: GM3708_2434.
4a-Hydroxytetrahydrobiopterin <=> Dihydrobiopterin. 4a-Hydroxytetrahydrobiopterin <=> Dihydrobiopterin + H2O (R04734, EC 4.2.1.96). Catalysed by 4a-hydroxytetrahydrobiopterin dehydratase: GM3708_1576.
L-Ornithine <=> L-Proline. L-Ornithine <=> L-Proline + Ammonia (R00671, EC 4.3.1.12). Catalysed by arginine dihydrolase / ornithine cyclodeaminase: GM3708_2477.
Naringenin <=> Naringenin 7-O-beta-D-glucoside. Naringenin 7-O-beta-D-glucoside + H2O <=> Naringenin + beta-D-Glucose (R13081, EC 3.2.1.21). Catalysed by beta-glucosidase: GM3708_1846.
(S)-4-Hydroxymandelonitrile <=> Dhurrin. Dhurrin + H2O <=> (S)-4-Hydroxymandelonitrile + beta-D-Glucose (R10035, EC 3.2.1.21). Catalysed by beta-glucosidase: GM3708_1846.
N-Acylsphingosine <=> Glucosylceramide. Glucosylceramide + H2O <=> D-Glucose + N-Acylsphingosine (R01498, EC 3.2.1.45). Catalysed by non-lysosomal glucosylceramidase: GM3708_1952.
S-(Hydroxymethyl)glutathione <=> S-Formylglutathione. S-(Hydroxymethyl)glutathione + NAD+ <=> S-Formylglutathione + NADH + H+ (R06983, EC 1.1.1.284). Catalysed by S-(hydroxymethyl)glutathione dehydrogenase / alcohol dehydrogenase: GM3708_3328.
